Glycolysis/gluconeogenesis in Helicobacter pylori Rif1
Subsystem of AGORA2 Helicobacter pylori Rif1, a genome-scale metabolic model of Helicobacter pylori Rif1, version 2.01. It holds 19 reactions and 18 genes.
Reactions are grouped by the subsystem they have in other AGORA2 strains.

1. Acetyl Coenzyme A Synthetase, EC 6.2.1.1
   Acetate + ATP + Coenzyme A => Acetyl-CoA + AMP + Diphosphate  (cytoplasm)
   Genes: WP_001175410.1 or C695_RS05370
   Rhea 23179; KEGG R00235; MetaNetX MNXR95413

2. pyruvate dehydrogenase (dihydrolipoamide) reversible, EC 2.3.1.12
   S-Acetyldihydrolipoamide + Coenzyme A <=> Acetyl-CoA + dihydrolipoamide  (cytoplasm)
   MetaNetX MNXR55828

3. pyruvate dehydrogenase (dihydrolipoamide dehydrogenase), EC 1.8.1.4
   dihydrolipoamide + Nicotinamide adenine dinucleotide => proton + lipoamide + Nicotinamide adenine dinucleotide - reduced  (cytoplasm)
   MetaNetX MNXR55548

4. pyruvate dehydrogenase (lipoamide), EC 1.2.4.1
   proton + lipoamide + Pyruvate => S-Acetyldihydrolipoamide + Carbon dioxide  (cytoplasm)

5. alcohol dehydrogenase (ethanol), EC 1.1.1.1, 1.1.1.71
   Ethanol + Nicotinamide adenine dinucleotide <=> Acetaldehyde + proton + Nicotinamide adenine dinucleotide - reduced  (cytoplasm)
   Genes: C695_RS05670 or C695_RS05670
   Rhea 25293; KEGG R00754; MetaNetX MNXR95725

6. Enolase, EC 4.2.1.11
   D-Glycerate 2-phosphate <=> Water + Phosphoenolpyruvate  (cytoplasm)
   Genes: 1234365.3.163_3.peg
   Rhea 10167; KEGG R00658; MetaNetX MNXR97932

7. Fructose-Bisphosphate Aldolase, EC 4.1.2.13
   D-Fructose 1,6-bisphosphate <=> Dihydroxyacetone phosphate + Glyceraldehyde 3-phosphate  (cytoplasm)
   Genes: 1234365.3.185_5.peg
   Rhea 14732; KEGG R01068; MetaNetX MNXR99459

8. Triose-Phosphate Isomerase, EC 5.3.1.1
   Dihydroxyacetone phosphate <=> Glyceraldehyde 3-phosphate  (cytoplasm)
   Genes: 1234365.3.203_45.peg
   KEGG R01015; MetaNetX MNXR104918

9. Fructose-Bisphosphatase, EC 3.1.3.11
   D-Fructose 1,6-bisphosphate + Water => D-Fructose 6-phosphate + hydrogenphosphate  (cytoplasm)
   Genes: 1234365.3.1457_8.peg
   MetaNetX MNXR99465

10. beta-D-Glucose 6-phosphate ketol-isomerase, EC 5.3.1.9
   beta-D-glucose 6-phosphate <=> D-Fructose 6-phosphate  (cytoplasm)
   Genes: WP_000957646.1 or C695_RS05995
   MetaNetX MNXR82946

11. Glucose-6-Phosphate Isomerase, EC 5.3.1.9
   D-Glucose 6-phosphate <=> D-Fructose 6-phosphate  (cytoplasm)
   Genes: 1234365.3.1225_27.peg
   MetaNetX MNXR102535

12. Hexokinase (D-Glucose:ATP), EC 2.7.1.1, 2.7.1.2
   ATP + D-glucose => ADP + D-Glucose 6-phosphate + proton  (cytoplasm)
   Genes: C695_RS05665 or WP_001126886.1
   Rhea 17828; KEGG R00299; MetaNetX MNXR100612

13. alpha-D-Glucose 6-phosphate ketol-isomerase, EC 5.3.1.9
   D-Glucose 6-phosphate <=> beta-D-glucose 6-phosphate  (cytoplasm)
   Genes: C695_RS05995 or WP_000957646.1
   MetaNetX MNXR69084

14. Phosphoglucomutase, EC 5.4.2.2, 5.4.2.5, 5.4.2.8
   D-Glucose 1-phosphate <=> D-Glucose 6-phosphate  (cytoplasm)
   Genes: C695_RS06575
   KEGG R08639; MetaNetX MNXR102548

15. ATPD-glucose 6-phosphotransferase, EC 2.7.1.1
   ATP + beta D-glucose => ADP + beta-D-glucose 6-phosphate + proton  (cytoplasm)
   Genes: WP_001126886.1 or C695_RS05665
   MetaNetX MNXR5673

16. Phosphoglycerate Mutase, EC 5.4.2.1, 5.4.2.11, 5.4.2.12
   D-Glycerate 2-phosphate <=> 3-Phospho-D-glycerate  (cytoplasm)
   Genes: 1234365.3.1017_34.peg
   Rhea 15904; KEGG R01518; MetaNetX MNXR102547

17. Phosphoglycerate Kinase, EC 2.7.2.3
   3-Phospho-D-glycerate + ATP <=> 3-Phospho-D-glyceroyl phosphate + ADP  (cytoplasm)
   Genes: 1234365.3.1415_30.peg
   Rhea 14804; KEGG R01512; MetaNetX MNXR102538

18. Diphosphoglyceromutase, EC 5.4.2.4
   3-Phospho-D-glyceroyl phosphate <=> 2,3-bisphosphonato-D-glycerate(5-) + proton  (cytoplasm)
   Genes: C695_RS06575 or WP_000355104.1
   MetaNetX MNXR97765

19. phosphoenolpyruvate synthase, EC 2.7.9.2
   ATP + Water + Pyruvate => AMP + 2 proton + Phosphoenolpyruvate + hydrogenphosphate  (cytoplasm)
   Genes: WP_001269108.1 or C695_RS00635
   MetaNetX MNXR4414

Genes: WP_001175410.1, C695_RS05370, C695_RS05670, C695_RS06575, WP_000355104.1, 1234365.3.163_3.peg, 1234365.3.185_5.peg, 1234365.3.1457_8.peg, C695_RS05995, WP_000957646.1, C695_RS05665, WP_001126886.1, 1234365.3.1225_27.peg, 1234365.3.1415_30.peg, 1234365.3.1017_34.peg, WP_001269108.1, C695_RS00635, 1234365.3.203_45.peg